One subsystem of filtered-Reactions.tbl (DriesClose/Validation-PaRMMoSaHN), a genome-scale metabolic model of an organism or community that the file does not name: 3 reactions and 2 genes.

reaction | equation | compartment | EC | gene rule | PMID
D-tagatose 1,6-bisphosphate D-glyceraldehyde-3-phosphate-lyase (glycerone-phosphate-forming) | D-Tagatose 1,6-biphosphate <-> Glycerone-phosphate + Glyceraldehyde3-phosphate | cytosol | 4.1.2.40 | MAHDIM_11065 | -
N-Acetyl-D-glucosamine-6-phosphate amidohydrolase | H2O + N-Acetyl-D-glucosamine 6-phosphate -> Acetate + D-Glucosamine phosphate | cytosol | 3.5.1.25, 3.5.1.80 | MAHDIM_07595 | -
N-Acetyl-D-galactosamine 6-phosphate amidohydrolase | H2O + N-Acetyl-D-galactosamine 6-phosphate <-> Acetate + D-Galactosamine 6-phosphate | cytosol | 3.5.1.25, 3.5.1.80 | MAHDIM_07595 | -

Genes: MAHDIM_11065, MAHDIM_07595

Subsystem: N-acetyl-D-galactosamine degradation